Ubiquinone and other terpenoid-quinone biosynthesis in Hoylesella enoeca
Subsystem of 76123.5 (emmamglass/ProbioticsAndWomensHealth), a genome-scale metabolic model of Hoylesella enoeca. It holds 19 reactions and 16 genes.
The model file names no subsystems; reactions are grouped by the subsystem or pathway that their identifiers have in BiGG, VMH, KEGG or MetaCyc, so a group may be only a fragment of its pathway.
Identifiers like peo:AS203_04045 are KEGG genes, often of other species, which seem to stand in for this genome's matching genes.

1. Tyrosine Transaminase (rxn37937_c), EC 2.6.1.1, 2.6.1.5, 2.6.1.57
   L-Tyrosine + 2-Oxoglutarate <-> p-hydroxyphenylpyruvate + L-Glutamate  (cytosol)
   Genes: peo:AS203_04045 or mdv:C5Q96_00430 or peo:AS203_02370 or peo:AS203_10930

2. 4-Hydroxybenzoyl-CoA hydrolase (rxn00965_c), EC 3.1.2.23
   4-Hydroxybenzoyl-CoA + H2O -> 4-Hydroxybenzoate + CoA + H+  (cytosol)
   Genes: mlq:ASQ50_20260

3. (1R,6R)-6-hydroxy-2-succinylcyclohexa-2,4-diene-1-carboxylate hydrolyase (2-succinylbenzoate-forming) (rxn20471_c), EC 4.2.1.113
   SHCHC -> Succinylbenzoate + H2O  (cytosol)
   Genes: pfus:ADJ77_01170

4. O-Succinylbenzoate:CoA ligase (AMP-forming) (rxn02831_c), EC 6.2.1.26
   Succinylbenzoate + ATP + CoA -> Succinylbenzoyl-CoA + PPi + AMP + H+  (cytosol)
   Genes: peo:AS203_07040

5. Naphthoate Synthase (rxn32673_c), EC 4.1.3.36
   H+ + Succinylbenzoyl-CoA <-> H2O + 1,4-Dihydroxy-2-naphthoyl-CoA  (cytosol)
   Genes: peo:AS203_07050

6. 1,4-dihydroxy-2-naphthoyl-CoA hydrolase (rxn25494_c), EC 3.1.2.28
   1,4-Dihydroxy-2-naphthoyl-CoA + H2O -> 1-4-Dihydroxy-2-naphthoate + CoA + H+  (cytosol)
   Genes: peo:AS203_07065

7. rxn04673 (rxn04673_c), EC 2.5.1.-
   Phytyl diphosphate + 1-4-Dihydroxy-2-naphthoate -> Demethylphylloquinone + CO2 + PPi + 2 H+  (cytosol)
   Genes: peo:AS203_09335

8. rxn04674 (rxn04674_c), EC 2.1.1.163
   S-Adenosyl-L-methionine + Demethylphylloquinone -> Vitamin K1 + S-Adenosyl-homocysteine + H+  (cytosol)
   Genes: peo:AS203_05245

9. R08774 (rxn15783_c), EC 2.1.1.201
   2-Polyprenyl-6-methoxy-1,4-benzoquinone + S-Adenosyl-L-methionine <-> 2-Polyprenyl-3-methyl-6-methoxy-1,4-benzoquinone + S-Adenosyl-homocysteine + H+  (cytosol)
   Genes: peo:AS203_05245

10. S-Adenosyl-L-Methione:Demethylmenaquinone Methyltransferase (rxn06831_c), EC 2.1.1.163
   S-Adenosyl-L-methionine + 2dmmq7 <-> S-Adenosyl-homocysteine + H+ + mql7  (cytosol)
   Genes: peo:AS203_05245

11. S-adenosyl-L-methione:demethylmenaquinol methyltransferase (rxn16584_c), EC 2.1.1.163
   Demethylmenaquinol + S-Adenosyl-L-methionine <-> S-Adenosyl-homocysteine + H+ + Menaquinol  (cytosol)
   Genes: peo:AS203_05245

12. R05614 (rxn32357_c), EC 2.1.1.64
   2-Octaprenyl-3-methyl-5-hydroxy-6-methoxy-1,4-benzoquinone + S-Adenosyl-L-methionine <-> Ubiquinone-8 + S-Adenosyl-homocysteine + 3 H+  (cytosol)
   Genes: aqa:D1815_04455 or peo:AS203_03010

13. S-Adenosyl-L-Methionine:3-(All-Trans-Octaprenyl)Benzene-1,2-Diol 2-O-Methyltransferase (rxn03395_c), EC 2.1.1.222
   2-Octaprenyl-6-hydroxyphenol + S-Adenosyl-L-methionine <-> 2-Octaprenyl-6-methoxyphenol + S-Adenosyl-homocysteine + H+  (cytosol)
   Genes: aqa:D1815_04455 or peo:AS203_03010

14. S-Adenosyl-L-Methionine:3-Polyprenylcatechol 1-O-Methyltransferase; (rxn33220_c), EC 2.1.1.-, 2.1.1.222
   3-Polyprenylcatechol + S-Adenosyl-L-methionine <-> 2-Polyprenyl-6-methoxyphenol + S-Adenosyl-homocysteine + H+  (cytosol)
   Genes: aqa:D1815_04455 or peo:AS203_03010

15. R08781 (rxn15785_c), EC 2.1.1.114, 2.1.1.64
   2-Polyprenyl-3-methyl-5-hydroxy-6-methoxy-1,4-benzoquinone + S-Adenosyl-L-methionine <-> S-Adenosyl-homocysteine + Q  (cytosol)
   Genes: aqa:D1815_04455 or peo:AS203_03010

16. Nadh:Menaquinone Oxidoreductase (rxn11156_c), EC 1.6.5.2
   mql7 + NADH + H+ <-> Menaquinol + NAD  (cytosol)
   Genes: dml:Dmul_08400

17. Menf (rxn19940_c), EC 5.4.4.2, 5.4.99.6
   Chorismate <-> Isochorismate  (cytosol)
   Genes: peo:AS203_07060

18. Sephchc Synthase (rxn17648_c), EC 2.2.1.9
   Isochorismate + 2-Oxoglutarate + H+ -> 2-Succinyl-5-enolpyruvyl-6-hydroxy-3-cyclohexene-1-carboxylate + CO2  (cytosol)
   Genes: peo:AS203_07055

19. rxn03397_c, EC 2.1.1.201
   2-Octaprenyl-6-methoxy-1,4-benzoquinone + S-Adenosyl-L-methionine -> 2-Octaprenyl-3-methyl-6-methoxy-1,4-benzoquinone + S-Adenosyl-homocysteine + H+  (cytosol)
   Genes: peo:AS203_05245